Sulfur metabolism in Prevotella bivia DSM 20514
Subsystem of AGORA 1.03 Prevotella bivia DSM 20514, a genome-scale metabolic model of Prevotella bivia DSM 20514. It holds 3 reactions and 1 gene.

1. AMP,sulfite:(FAD) oxidoreductase
   AMP + FAD + 2 H+ + Sulfite ⇌ 5-adenylyl sulfate(2-) + FADH2  (cytosol)

2. sulfite reductase (NADPH2)
   5 H+ + 3 NADPH + Sulfite → 3 H2O + Hydrogen sulfide + 3 NADP+  (cytosol)

3. Thioredoxin reductase (EC 1.8.1.9)
   H+ + NADPH + Oxidized thioredoxin ⇌ NADP+ + Reduced thioredoxin  (cytosol)
   Genes: g.27853.CDS.811